Listeria grayi DSM 20601 (opencobra/cobratoolbox): Nucleotide salvage pathway
Organism: Listeria grayi DSM 20601
4 reactions and 4 genes.

1. Adenine Phosphoribosyltransferase, EC 2.4.2.7, 2.4.2.8
   Adenine + 5-Phospho-alpha-D-ribose 1-diphosphate → AMP + Diphosphate  (cytosol)
   Genes: 525367.9.peg.363

2. Guanine Phosphoribosyltransferase, EC 2.4.2.22, 2.4.2.7, 2.4.2.8
   Guanine + 5-Phospho-alpha-D-ribose 1-diphosphate → GMP + Diphosphate  (cytosol)
   Genes: 525367.9.peg.2127

3. Hypoxanthine Phosphoribosyltransferase (Hypoxanthine), EC 2.4.2.8
   Hypoxanthine + 5-Phospho-alpha-D-ribose 1-diphosphate → IMP + Diphosphate  (cytosol)
   Genes: 525367.9.peg.2127

4. uracil phosphoribosyltransferase, EC 2.4.2.9
   5-Phospho-alpha-D-ribose 1-diphosphate + uracil → Diphosphate + UMP  (cytosol)
   Genes: 525367.9.peg.1053 or (525367.9.peg.1053 and 525367.9.peg.2183)

Genes: 525367.9.peg.363, 525367.9.peg.2127, 525367.9.peg.1053, 525367.9.peg.2183